One subsystem of SRR9219891.asm1 (Gibbons-Lab/2021_microbiome_course_data), a genome-scale metabolic model of an organism or community that the file does not name: 8 reactions and 7 genes.
The model file names no subsystems; reactions are grouped by the subsystem or pathway that their identifiers have in BiGG, VMH, KEGG or MetaCyc, so a group may be only a fragment of its pathway.

1. Benzyl alcohol dehydrogenase, EC 1.1.1.1, 1.1.1.21, 1.1.1.90
   Benzyl alcohol + NAD+ <=> Benzaldehyde + H+ + NADH  (cytosol)
   Genes: k141_52_32
   KEGG R01487, R01763; MetaNetX MNXR96362

2. Benzaldehyde dehydrogenase, EC 1.2.1.28, 1.2.1.29
   Benzaldehyde + H2O + NAD+ <=> Benzoate + 2 H+ + NADH  (cytosol)
   Genes: k141_70_29
   Rhea 11840, 11841; KEGG R01419, R01486; MetaNetX MNXR96365

3. Benzylsuccinate synthase, EC 4.1.99.11
   Fumarate + Toluene <=> Benzylsuccinate  (cytosol)
   Genes: k141_117_51 and k141_62_98
   Rhea 10416, 10417; KEGG R05598; MetaNetX MNXR96369

4. Benzylsuccinate CoA-transferase, EC 2.8.3.15
   Benzylsuccinate + Succinyl-CoA <=> Benzylsuccinyl-CoA + Succinate  (cytosol)
   Genes: k141_60_129
   Rhea 16469, 16470; KEGG R05588; MetaNetX MNXR96368

5. Benzylsuccinyl-CoA dehydrogenase
   Benzylsuccinyl-CoA + FAD <=> FADH2 + E-Phenylitaconyl-CoA  (cytosol)
   Rhea 20876, 20877; MetaNetX MNXR96367

6. Phenylitaconyl-CoA hydratase, EC 4.2.1.-
   H2O + E-Phenylitaconyl-CoA <=> (Hydroxymethylphenyl)succinyl-CoA  (cytosol)
   Genes: k141_76_80
   KEGG R05599; MetaNetX MNXR102822

7. 2-[hydroxy(phenyl)methyl]-succinyl-CoA dehydrogenase
   (Hydroxymethylphenyl)succinyl-CoA + NAD+ <=> H+ + NADH + O-Succinylbenzoyl-CoA  (cytosol)
   Genes: k141_50_15
   MetaNetX MNXR100668

8. 4-hydroxybenzaldehyde dehydrogenase, EC 1.2.1.28, 1.2.1.64
   4-Hydroxybenzaldehyde + H2O + NAD+ <=> 4-Hydroxybenzoate + 2 H+ + NADH  (cytosol)
   Genes: k141_70_29
   Rhea 20305, 20306; KEGG R01293; MetaNetX MNXR105209

Genes: k141_52_32, k141_70_29, k141_60_129, k141_117_51, k141_62_98, k141_50_15, k141_76_80

Subsystem: Aromatic Compound degradation